Selenocompound metabolism in Vibrio fischeri (strain ATCC 700601 / ES114)
Subsystem of Path2Models BMID000000141632, a genome-scale metabolic model of Vibrio fischeri (strain ATCC 700601 / ES114). It holds 12 reactions and 21 genes.
The model assigns no subsystems; reactions are grouped by the KEGG pathway of their KEGG reaction, so a group may be only a fragment of its pathway. Arrows are two-way because the pipeline did not curate directions.

1. Hydrogen selenide:NADP+ oxidoreductase (MNXR15372_i), EC 1.8.1.2, 1.8.1.9
   2 H(+) + 3 H2O + 3 NADP(+) + hydrogen selenide <-> 5 H(+) + selenous acid + 3 NADPH  (intracellular)
   Genes: trxB

2. R09367 (MNXR61124_i)
   H(+) + selenous acid + 4 glutathione <-> glutathione disulfide(2-) + 3 H2O + selenodiglutathione(2-)  (intracellular)

3. ATP:selenate adenylyltransferase (MNXR55908_i), EC 2.7.7.4
   2 H(+) + selenic acid + ATP <-> 2 H(+) + diphosphate(3-) + adenosine 5'-phosphoselenate  (intracellular)
   Genes: cysD or cysN or MetaCyc_GIWP_316_MONOMER or MetaCyc_GIWP_317_MONOMER

4. Selenomethionine:tRNAMet ligase (AMP-forming) (MNXR59708_i), EC 6.1.1.10
   diphosphate(3-) + AMP + Sem-tRNA(Met) <-> L-selenomethionine + ATP + tRNA(Met)  (intracellular)
   Genes: metG

5. 5-methyltetrahydropteroyltri-L-glutamate:L-selenohomocysteine Se-methyltransferase (MNXR61122_i), EC 2.1.1.13, 2.1.1.14
   5 H(+) + L-selenomethionine + tetrahydropteroyltri-L-glutamate(4-) <-> 5 H(+) + selenohomocysteine + 5-methyltetrahydropteroyltri-L-glutamate(4-)  (intracellular)
   Genes: metH or metE or MetaCyc_GIWP_1819_MONOMER

6. Selenocystathionine L-homocysteine-lyase (deaminating) (MNXR15847_i), EC 4.4.1.8
   2 H(+) + NH4(+) + pyruvate + selenohomocysteine <-> 2 H(+) + L-selenocystathionine + H2O  (intracellular)
   Genes: VF_RS06150 or VF_RS06495 or VF_RS08930 or MetaCyc_GIWP_1246_MONOMER or MetaCyc_GIWP_1311_MONOMER or MetaCyc_GIWP_1317_MONOMER or MetaCyc_GIWP_1815_MONOMER

7. O-phosphorylhomoserine:selenocysteine Se-(3-amino-3-carboxypropyl)transferase (MNXR15849_i), EC 2.5.1.-, 2.5.1.48
   H(+) + O-phosphonato-L-homoserine(2-) + L-selenocysteine zwitterion <-> H(+) + L-selenocystathionine + phosphate  (intracellular)
   Genes: VF_RS11775

8. O4-succinyl-L-homoserine:L-selenocysteine Se-(3-amino-3-carboxypropyl)transferase (MNXR11613_i), EC 2.5.1.48
   H(+) + L-selenocystathionine + succinate(2-) <-> L-selenocysteine zwitterion + O-succinyl-L-homoserinate(1-)  (intracellular)
   Genes: VF_RS11775

9. L-selenocysteine selenide-lyase (L-alanine-forming) (MNXR57189_i), EC 4.4.1.16
   H(+) + L-alanine zwitterion + an oxidized electron acceptor + hydrogen selenide <-> AH2 + L-selenocysteine zwitterion  (intracellular)
   Genes: MetaCyc_GIWP_3523_MONOMER or MetaCyc_GIWP_623_MONOMER

10. selenophosphate:L-seryl-tRNASec selenium transferase (MNXR55909_i), EC 2.9.1.1
   H(+) + phosphate + L-selenocysteinyl-tRNA(Sec) <-> selenophosphate + L-seryl-tRNA(Sec)  (intracellular)
   Genes: VF_RS13070 or MetaCyc_GIWP_2653_MONOMER

11. ATP:selenide, water phosphotransferase (MNXR4805_i), EC 2.7.9.3
   H2O + ATP + hydrogen selenide <-> H(+) + selenophosphate + AMP + phosphate  (intracellular)

12. methaneselenol:NADP+ oxidoreductase (MNXR61128_i), EC 1.8.1.9
   2 H2O + 2 NADP(+) + methylselenol <-> 2 H(+) + Methylselenic acid + 2 NADPH  (intracellular)
   Genes: trxB

Genes: trxB, metG, VF_RS11775, cysD, cysN, MetaCyc_GIWP_316_MONOMER, MetaCyc_GIWP_317_MONOMER, VF_RS13070, MetaCyc_GIWP_2653_MONOMER, VF_RS06150, VF_RS06495, VF_RS08930, MetaCyc_GIWP_1246_MONOMER, MetaCyc_GIWP_1311_MONOMER, MetaCyc_GIWP_1317_MONOMER, MetaCyc_GIWP_1815_MONOMER, metH, metE, MetaCyc_GIWP_1819_MONOMER, MetaCyc_GIWP_3523_MONOMER, MetaCyc_GIWP_623_MONOMER